Nicotinate and nicotinamide metabolism in an organism or community that the file does not name
Subsystem of SRR9206312.asm1 (Gibbons-Lab/2021_microbiome_course_data), a genome-scale metabolic model of an organism or community that the file does not name. It holds 3 reactions and 2 genes.
The model file names no subsystems; reactions are grouped by the subsystem or pathway that their identifiers have in BiGG, VMH, KEGG or MetaCyc, so a group may be only a fragment of its pathway.

reaction | equation | compartment | EC | gene rule | PMID
ASPO2: L-aspartate oxidase | L-Aspartate + NAD+ → 2 H+ + Iminoaspartate + NADH | cytosol | 1.4.1.21 | k141_62_70 | -
ASPO2y: L-aspartate oxidase | L-Aspartate + NADP+ → 2 H+ + Iminoaspartate + NADPH | cytosol | 1.4.1.21 | k141_62_70 | -
NAPRT: NAPRTase (rev) | H+ + Nicotinate + 5-Phospho-alpha-D-ribose 1-diphosphate ⇌ Nicotinate D-ribonucleotide + Diphosphate | cytosol | 2.4.2.11 | k141_130_21 | -

Genes: k141_62_70, k141_130_21